One subsystem of Caulobacter_AP07_pacbio.gbk_genome_proteins_newids (pranjan77/syncom_tests), a genome-scale metabolic model of an organism or community that the file does not name: 8 reactions and 8 genes.
The model file names no subsystems; reactions are grouped by the subsystem or pathway that their identifiers have in BiGG, VMH, KEGG or MetaCyc, so a group may be only a fragment of its pathway.

1. Acetaldehyde dehydrogenase (acetylating), EC 1.2.1.10
   Acetaldehyde + Coenzyme A + Nicotinamide adenine dinucleotide ⇌ Acetyl-CoA + H+ + Nicotinamide adenine dinucleotide - reduced  (cytosol)

2. Phosphotransacetylase, EC 2.3.1.8
   Acetyl-CoA + Phosphate ⇌ Acetyl phosphate + Coenzyme A  (cytosol)
   Genes: Caulobacter_AP07_pacbio_PROKKA_00008

3. Acetate kinase, EC 2.7.2.1, 2.7.2.15
   Acetate + ATP ⇌ Acetyl phosphate + ADP  (cytosol)

4. Succinyl-CoA:acetate CoA transferase, EC 2.8.3.18
   Acetate + Succinyl-CoA ⇌ Acetyl-CoA + Succinate  (cytosol)

5. Alcohol dehydrogenase (L-lactaldehyde), EC 1.1.1.21, 1.1.1.6, 1.1.1.78
   L-Lactaldehyde + Nicotinamide adenine dinucleotide ⇌ H+ + Methylglyoxal + Nicotinamide adenine dinucleotide - reduced  (cytosol)
   Genes: Caulobacter_AP07_pacbio_PROKKA_05135

6. Alcohol dehydrogenase  reverse rxn  acetaldehyde   ethanol, EC 1.1.1.1, 1.1.1.71
   Acetaldehyde + H+ + Nicotinamide adenine dinucleotide - reduced ⇌ Ethanol + Nicotinamide adenine dinucleotide  (cytosol)
   Genes: Caulobacter_AP07_pacbio_PROKKA_00422 or Caulobacter_AP07_pacbio_PROKKA_00439 or Caulobacter_AP07_pacbio_PROKKA_03143 or Caulobacter_AP07_pacbio_PROKKA_04713 or Caulobacter_AP07_pacbio_PROKKA_04758 or Caulobacter_AP07_pacbio_PROKKA_04942

7. ITPOXAL
   CO2 + IDP + Phosphoenolpyruvate → ITP + Oxaloacetate  (cytosol)

8. D-Lactaldehyde NAD+ oxidoreductase (glutathione-formylating)
   Reduced glutathione + D-Lactaldehyde + Nicotinamide adenine dinucleotide ⇌ H+ + (R)-S-Lactoylglutathione + Nicotinamide adenine dinucleotide - reduced  (cytosol)
   Genes: Caulobacter_AP07_pacbio_PROKKA_04942

Subsystem: Pyruvate metabolism